Reactions with no subsystem in Komagataella phaffii GS115 (part 49 of 122)
Subsystem of modelPP_BGL (edkerk/pcSecYeastSpecies), a genome-scale metabolic model of Komagataella phaffii GS115. It holds 18080 reactions and 849 genes.

- PAS_chr4_0261_mature → PAS_chr4_0261_folding in the endoplasmic reticulum. PAS_chr4_0261_GPI_G6_M8_GNG_G4_mature_GLER3_final demand, no gene assigned.
- PAS_chr4_0395_misfolding → PAS_chr4_0395_subunit in the cytoplasm. PAS_chr4_0395_degradation_misfolding_c, no gene assigned.
- 835 H2O + 835 ATP + PAS_chr4_0395_subunit → 835 H+ + 835 Phosphate + 21 L-Glutamine + 51 L-Glutamate + 835 ADP + 4 L-Methionine + 59 L-Serine + 44 L-Alanine + 46 L-Aspartate + 29 Glycine + 23 L-Asparagine + 13 L-Arginine + 6 L-Tryptophan + 23 L-Phenylalanine + 58 L-Lysine + 18 L-Tyrosine + 36 L-Threonine + 3 L-Cysteine + 69 L-Leucine + 11 L-Histidine + 58 L-Valine + 30 L-Proline + 42 L-Isoleucine in the cytoplasm. r_PAS_chr4_0395_subunit_degradation, no gene assigned.
- GDP-D-mannose + PAS_chr4_0395_OG_M1_M8 → GDP + PAS_chr4_0395_OG_M1_M8_GNG_G1 in the Golgi. PAS chr4 0395 OG M1 M8 GLNG Golgi N linked glycosylation I sec Och1p complex, no gene assigned.
- 1.8 GDP-D-mannose + PAS_chr4_0395_OG_M1_M8_GNG_G1 → 1.8 GDP + PAS_chr4_0395_OG_M1_M8_GNG_G2 in the Golgi. PAS chr4 0395 OG M1 M8 GLNG Golgi N linked glycosylation II sec MPOLI complex, no gene assigned.
- 6 GDP-D-mannose + PAS_chr4_0395_OG_M1_M8_GNG_G2 → 6 GDP + PAS_chr4_0395_OG_M1_M8_GNG_G3 in the Golgi. PAS chr4 0395 OG M1 M8 GLNG Golgi N linked glycosylation III sec MPoLII complex, no gene assigned.
- 0.2 GDP-D-mannose + PAS_chr4_0395_OG_M1_M8_GNG_G3 → 0.2 GDP + PAS_chr4_0395_OG_M1_M8_GNG_G4 in the Golgi. PAS chr4 0395 OG M1 M8 GLNG Golgi N linked glycosylation II sec Mnn2pA complex, no gene assigned.
- 2 GDP-D-mannose + PAS_chr4_0395_OG_M1_M8_GNG_G4 → 2 GDP + PAS_chr4_0395_OG_M1_M8_GNG_G4_GOG_G1 in the Golgi. PAS chr4 0395 OG M1 M8 GNG G4 GLOG Golgi O linked manosylation I sec KTR complex, no gene assigned.
- PAS_chr4_0395_OG_M1_M8_GNG_G4_GOG_G1 → PAS_chr4_0395_OG_M1_M8_GNG_G4_GOG_G1_mature in the Golgi. PAS_chr4_0395_OG_M1_M8_GNG_G4_GOG_G1 Mature, no gene assigned.
- 0.2 GDP-D-mannose + PAS_chr4_0395_OG_M1_M8_GNG_G3 → 0.2 GDP + PAS_chr4_0395_OG_M1_M8_GNG_G4 in the Golgi. PAS chr4 0395 OG M1 M8 GLNG Golgi N linked glycosylation II sec Mnn2pB complex, no gene assigned.
- 0.2 GDP-D-mannose + PAS_chr4_0395_OG_M1_M8_GNG_G3 → 0.2 GDP + PAS_chr4_0395_OG_M1_M8_GNG_G4 in the Golgi. PAS chr4 0395 OG M1 M8 GLNG Golgi N linked glycosylation II sec Mnn2pC complex, no gene assigned.
- 5 ATP + 5 H2O + PAS_chr4_0403 → 5 ADP + 5 Phosphate + 5 H+ + PAS_chr4_0403_misf in the endoplasmic reticulum. PAS chr4 0403 ERAD misfold sec Kar2p complex, no gene assigned.
- PAS_chr4_0403_misf → PAS_chr4_0403_misf_G1 in the endoplasmic reticulum. PAS_chr4_0403_ERAD2B, no gene assigned.
- PAS_chr4_0403_misf_G1 → PAS_chr4_0403_misf_G2 in the endoplasmic reticulum. PAS_chr4_0403_ER no real function3, no gene assigned.
- PAS_chr4_0403_misf_G2 → PAS_chr4_0403_misf_G3 in the endoplasmic reticulum. PAS_chr4_0403_ER no real function4, no gene assigned.
- PAS_chr4_0403_misf_G3 → PAS_chr4_0403_misf_G4 in the endoplasmic reticulum. PAS chr4 0403 GPImisfoldII, no gene assigned.
- PAS_chr4_0403_misf_G4 → PAS_chr4_0403_misf_G5 in the endoplasmic reticulum. PAS chr4 0403 sec Ubc6p Ubc7p Hrd1p Hrd3p Der1p complex, no gene assigned.
- PAS_chr4_0403_misf_G4 → PAS_chr4_0403_misf_G5 in the endoplasmic reticulum. PAS_chr4_0403_ERADM2_sec_Ubc6p_Ubc7p_Doa10p_complex, no gene assigned.
- PAS_chr4_0403_misf → PAS_chr4_0403_misf2 in the endoplasmic reticulum. PAS_chr4_0403_cycle_accumulation, no gene assigned.
- 50 ATP + 50 H2O + PAS_chr4_0403_misf2 → 50 ADP + 50 Phosphate + 50 H+ + PAS_chr4_0403_misfolding_acc in the endoplasmic reticulum. PAS chr4 0403 cycle accumulation sec acc kar2p complex, no gene assigned.
- PAS_chr4_0403_misf_G6 → PAS_chr4_0403_misfolding in the cytoplasm. PAS chr4 0403 ERAD sec Dsk2p Rad23p Uba1p complex, no gene assigned.
- PAS_chr4_0403_misfolding → PAS_chr4_0403_subunit in the cytoplasm. PAS_chr4_0403_degradation_misfolding_c, no gene assigned.
- 230 H2O + 230 ATP + PAS_chr4_0403_subunit → 230 H+ + 230 Phosphate + 15 L-Glutamine + 8 L-Glutamate + 230 ADP + 2 L-Methionine + 16 L-Serine + 6 L-Alanine + 7 L-Aspartate + 4 Glycine + 7 L-Asparagine + 6 L-Arginine + 5 L-Tryptophan + 10 L-Phenylalanine + 18 L-Lysine + 10 L-Tyrosine + 9 L-Threonine + 20 L-Leucine + L-Histidine + 12 L-Valine + 9 L-Proline + 13 L-Isoleucine in the cytoplasm. r_PAS_chr4_0403_subunit_degradation, no gene assigned.
- H2O + GTP + PAS_chr4_0403 → Phosphate + H+ + GDP + PAS_chr4_0403_COP_coated in the endoplasmic reticulum. PAS_chr4_0403_COPII_TransM_ERGL1B_sec_Sec12p_Sar1p_Sec23p_Sec24p_Bet1p_Bos1p_complex Pre budding complex forming for soluble proteins, no gene assigned.
- H2O + GTP + PAS_chr4_0403 → Phosphate + H+ + GDP + PAS_chr4_0403_COP_coated in the endoplasmic reticulum. PAS_chr4_0403_COPII_TransM_ERGL1B_sec_Sec12p_Sar1p_Shl23p_Lst1p_Bet1p_Bos1p_complex Pre budding complex forming for soluble proteins, no gene assigned.
- PAS_chr4_0403 → PAS_chr4_0403_mature in the Golgi. PAS_chr4_0403 Mature, no gene assigned.
- PAS_chr4_0606_misfolding → PAS_chr4_0606_subunit in the cytoplasm. PAS_chr4_0606_degradation_misfolding_c, no gene assigned.
- 1322 H2O + 1322 ATP + PAS_chr4_0606_subunit → 1322 H+ + 1322 Phosphate + 34 L-Glutamine + 142 L-Glutamate + 1322 ADP + 6 L-Methionine + 112 L-Serine + 55 L-Alanine + 90 L-Aspartate + 40 Glycine + 44 L-Asparagine + 17 L-Arginine + 2 L-Tryptophan + 22 L-Phenylalanine + 79 L-Lysine + 17 L-Tyrosine + 91 L-Threonine + 6 L-Cysteine + 74 L-Leucine + 20 L-Histidine + 71 L-Valine + 31 L-Proline + 65 L-Isoleucine in the cytoplasm. r_PAS_chr4_0606_subunit_degradation, no gene assigned.
- 2 GDP-D-mannose + PAS_chr4_0606_OG_M1 → 2 GDP + PAS_chr4_0606_OG_M1_GOG_G1 in the Golgi. PAS chr4 0606 OG M1 GLOG Golgi O linked manosylation I sec KTR complex, no gene assigned.
- PAS_chr4_0606_OG_M1_GOG_G1 → PAS_chr4_0606_OG_M1_GOG_G1_mature in the Golgi. PAS_chr4_0606_OG_M1_GOG_G1 Mature, no gene assigned.
- 5 ATP + 5 H2O + PAS_chr4_0775 → 5 ADP + 5 Phosphate + 5 H+ + PAS_chr4_0775_misf in the endoplasmic reticulum. PAS chr4 0775 ERAD misfold sec Kar2p complex, no gene assigned.
- PAS_chr4_0775_misf → PAS_chr4_0775_misf_G1 in the endoplasmic reticulum. PAS_chr4_0775_ERAD2B, no gene assigned.
- PAS_chr4_0775_misf_G1 → PAS_chr4_0775_misf_G2 in the endoplasmic reticulum. PAS_chr4_0775_ER no real function3, no gene assigned.
- PAS_chr4_0775_misf_G2 → PAS_chr4_0775_misf_G3 in the endoplasmic reticulum. PAS_chr4_0775_ER no real function4, no gene assigned.
- PAS_chr4_0775_misf_G3 → PAS_chr4_0775_misf_G4 in the endoplasmic reticulum. PAS chr4 0775 GPImisfoldII, no gene assigned.
- PAS_chr4_0775_misf_G4 → PAS_chr4_0775_misf_G5 in the endoplasmic reticulum. PAS chr4 0775 sec Ubc6p Ubc7p Hrd1p Hrd3p Der1p complex, no gene assigned.
- PAS_chr4_0775_misf_G4 → PAS_chr4_0775_misf_G5 in the endoplasmic reticulum. PAS_chr4_0775_ERADM2_sec_Ubc6p_Ubc7p_Doa10p_complex, no gene assigned.
- PAS_chr4_0775_misf → PAS_chr4_0775_misf2 in the endoplasmic reticulum. PAS_chr4_0775_cycle_accumulation, no gene assigned.
- 50 ATP + 50 H2O + PAS_chr4_0775_misf2 → 50 ADP + 50 Phosphate + 50 H+ + PAS_chr4_0775_misfolding_acc in the endoplasmic reticulum. PAS chr4 0775 cycle accumulation sec acc kar2p complex, no gene assigned.
- PAS_chr4_0775_misf_G6 → PAS_chr4_0775_misfolding in the cytoplasm. PAS chr4 0775 ERAD sec Dsk2p Rad23p Uba1p complex, no gene assigned.
- PAS_chr4_0775_misfolding → PAS_chr4_0775_subunit in the cytoplasm. PAS_chr4_0775_degradation_misfolding_c, no gene assigned.
- 247 H2O + 247 ATP + PAS_chr4_0775_subunit → 247 H+ + 247 Phosphate + 6 L-Glutamine + 7 L-Glutamate + 247 ADP + 3 L-Methionine + 14 L-Serine + 11 L-Alanine + 4 L-Aspartate + 7 Glycine + 7 L-Asparagine + 7 L-Arginine + 4 L-Tryptophan + 17 L-Phenylalanine + 12 L-Lysine + 18 L-Tyrosine + 10 L-Threonine + 23 L-Leucine + L-Histidine + 19 L-Valine + 4 L-Proline + 17 L-Isoleucine in the cytoplasm. r_PAS_chr4_0775_subunit_degradation, no gene assigned.
- H2O + GTP + PAS_chr4_0775 → Phosphate + H+ + GDP + PAS_chr4_0775_COP_coated in the endoplasmic reticulum. PAS_chr4_0775_COPII_TransM_ERGL1B_sec_Sec12p_Sar1p_Sec23p_Sec24p_Bet1p_Bos1p_complex Pre budding complex forming for soluble proteins, no gene assigned.
- H2O + GTP + PAS_chr4_0775 → Phosphate + H+ + GDP + PAS_chr4_0775_COP_coated in the endoplasmic reticulum. PAS_chr4_0775_COPII_TransM_ERGL1B_sec_Sec12p_Sar1p_Shl23p_Lst1p_Bet1p_Bos1p_complex Pre budding complex forming for soluble proteins, no gene assigned.
- PAS_chr4_0775 → PAS_chr4_0775_mature in the Golgi. PAS_chr4_0775 Mature, no gene assigned.
- 11.775 ATP + 11.775 H2O + PAS_chr4_0844 → 11.775 ADP + 11.775 Phosphate + 11.775 H+ + PAS_chr4_0844_Kar2ATPcplx in the endoplasmic reticulum. PAS_chr4_0844_DSB_PDI_BIP_NEFS_complex Formation of folding complex with Kar2ATP and disulfide bond formation, no gene assigned.
- PAS_chr4_0844_DSB_misf_G6 → PAS_chr4_0844_misfolding in the cytoplasm. PAS chr4 0844 DSB ERAD sec Dsk2p Rad23p Uba1p complex, no gene assigned.
- PAS_chr4_0844_misfolding → PAS_chr4_0844_subunit in the cytoplasm. PAS_chr4_0844_degradation_misfolding_c, no gene assigned.
- 583 H2O + 583 ATP + PAS_chr4_0844_subunit → 583 H+ + 583 Phosphate + 17 L-Glutamine + 55 L-Glutamate + 583 ADP + 4 L-Methionine + 25 L-Serine + 41 L-Alanine + 34 L-Aspartate + 20 Glycine + 16 L-Asparagine + 7 L-Arginine + 3 L-Tryptophan + 18 L-Phenylalanine + 37 L-Lysine + 16 L-Tyrosine + 17 L-Threonine + 6 L-Cysteine + 36 L-Leucine + 13 L-Histidine + 35 L-Valine + 24 L-Proline + 26 L-Isoleucine in the cytoplasm. r_PAS_chr4_0844_subunit_degradation, no gene assigned.
- PAS_chr4_0844_DSB → PAS_chr4_0844_DSB_mature in the Golgi. PAS_chr4_0844_DSB Mature, no gene assigned.
- PAS_chr4_0844_mature → PAS_chr4_0844_folding in the endoplasmic reticulum. PAS_chr4_0844_DSB_mature_GLER3_final demand, no gene assigned.
- PAS_chr4_0844_folding → sec_Pdi1p_complex in the endoplasmic reticulum. sec_Pdi1p_complex_formation, no gene assigned.
- 218 H2O + 218 ATP + AT250_GQ_6800866_subunit → 218 H+ + 218 Phosphate + 10 L-Glutamine + 6 L-Glutamate + 218 ADP + 8 L-Methionine + 9 L-Serine + 7 L-Alanine + 10 L-Aspartate + 5 Glycine + 11 L-Asparagine + 11 L-Arginine + 2 L-Tryptophan + 11 L-Phenylalanine + 10 L-Lysine + 11 L-Tyrosine + 8 L-Threonine + 2 L-Cysteine + 16 L-Leucine + 2 L-Histidine + 7 L-Valine + 8 L-Proline + 15 L-Isoleucine in the cytoplasm. r_AT250_GQ_6800866_subunit_degradation, no gene assigned.
- 741 H2O + 741 ATP + AT250_GQ_6801396_subunit → 741 H+ + 741 Phosphate + 30 L-Glutamine + 39 L-Glutamate + 741 ADP + 7 L-Methionine + 62 L-Serine + 26 L-Alanine + 31 L-Aspartate + 34 Glycine + 24 L-Asparagine + 18 L-Arginine + 6 L-Tryptophan + 26 L-Phenylalanine + 38 L-Lysine + 21 L-Tyrosine + 32 L-Threonine + 13 L-Cysteine + 54 L-Leucine + 16 L-Histidine + 36 L-Valine + 26 L-Proline + 32 L-Isoleucine in the cytoplasm. r_AT250_GQ_6801396_subunit_degradation, no gene assigned.
- 3315 H2O + 3315 ATP + AT250_GQ_6804378_subunit → 3315 H+ + 3315 Phosphate + 253 L-Glutamine + 149 L-Glutamate + 3315 ADP + 30 L-Methionine + 274 L-Serine + 179 L-Alanine + 135 L-Aspartate + 112 Glycine + 182 L-Asparagine + 85 L-Arginine + 22 L-Tryptophan + 67 L-Phenylalanine + 115 L-Lysine + 65 L-Tyrosine + 157 L-Threonine + 2 L-Cysteine + 148 L-Leucine + 76 L-Histidine + 150 L-Valine + 259 L-Proline + 91 L-Isoleucine in the cytoplasm. r_AT250_GQ_6804378_subunit_degradation, no gene assigned.
- 27 H2O + 27 ATP + AT250_GQ_6805290_sp → 27 H+ + 27 Phosphate + L-Glutamine + 27 ADP + L-Methionine + Glycine + L-Tryptophan + L-Phenylalanine + L-Lysine + 3 L-Tyrosine + L-Cysteine + 5 L-Leucine + 2 L-Valine + 4 L-Isoleucine in the cytoplasm. r_AT250_GQ_6805290_SP_degradation, no gene assigned.
- 27 H2O + 27 ATP + PAS_FragB_0071_sp → 27 H+ + 27 Phosphate + L-Glutamine + 2 L-Glutamate + 27 ADP + L-Methionine + L-Serine + L-Alanine + Glycine + L-Arginine + 2 L-Lysine + L-Threonine + L-Cysteine + 4 L-Leucine + 2 L-Histidine + 3 L-Isoleucine in the cytoplasm. r_PAS_FragB_0071_SP_degradation, no gene assigned.
- 26 H2O + 26 ATP + PAS_chr1-1_0011_sp → 26 H+ + 26 Phosphate + 26 ADP + L-Methionine + L-Serine + 5 L-Alanine + 2 L-Arginine + L-Threonine + 2 L-Cysteine + L-Leucine + L-Histidine + 2 L-Valine + 4 L-Isoleucine in the cytoplasm. r_PAS_chr1-1_0011_SP_degradation, no gene assigned.
- 27 H2O + 27 ATP + PAS_chr1-1_0023_sp → 27 H+ + 27 Phosphate + L-Glutamine + 2 L-Glutamate + 27 ADP + L-Methionine + 3 L-Serine + L-Aspartate + Glycine + 2 L-Phenylalanine + 3 L-Lysine + L-Threonine + L-Leucine + 3 L-Valine + L-Proline + L-Isoleucine in the cytoplasm. r_PAS_chr1-1_0023_SP_degradation, no gene assigned.
- 27 H2O + 27 ATP + PAS_chr1-1_0035_sp → 27 H+ + 27 Phosphate + 2 L-Glutamine + 2 L-Glutamate + 27 ADP + L-Methionine + 2 L-Serine + L-Alanine + L-Aspartate + Glycine + L-Asparagine + L-Phenylalanine + L-Threonine + 3 L-Leucine + 3 L-Valine + L-Proline + L-Isoleucine in the cytoplasm. r_PAS_chr1-1_0035_SP_degradation, no gene assigned.
- 27 H2O + 27 ATP + PAS_chr1-1_0123_sp → 27 H+ + 27 Phosphate + 4 L-Glutamine + 27 ADP + L-Methionine + L-Serine + L-Aspartate + Glycine + 3 L-Asparagine + L-Tryptophan + 2 L-Lysine + 3 L-Leucine + 2 L-Histidine + 2 L-Valine in the cytoplasm. r_PAS_chr1-1_0123_SP_degradation, no gene assigned.
- 26 H2O + 26 ATP + PAS_chr1-1_0237_sp → 26 H+ + 26 Phosphate + L-Glutamine + 26 ADP + L-Methionine + 3 L-Serine + 2 L-Alanine + L-Arginine + L-Lysine + L-Threonine + L-Cysteine + 3 L-Leucine + 4 L-Valine + 2 L-Isoleucine in the cytoplasm. r_PAS_chr1-1_0237_SP_degradation, no gene assigned.
- 27 H2O + 27 ATP + PAS_chr1-1_0437_sp → 27 H+ + 27 Phosphate + 2 L-Glutamine + L-Glutamate + 27 ADP + L-Methionine + L-Serine + 2 L-Alanine + L-Aspartate + L-Asparagine + 2 L-Arginine + 3 L-Lysine + L-Tyrosine + 2 L-Threonine + 2 L-Leucine + L-Histidine + L-Isoleucine in the cytoplasm. r_PAS_chr1-1_0437_SP_degradation, no gene assigned.
- 27 H2O + 27 ATP + PAS_chr1-3_0202_sp → 27 H+ + 27 Phosphate + L-Glutamate + 27 ADP + L-Methionine + 2 L-Serine + L-Aspartate + L-Arginine + 3 L-Phenylalanine + L-Lysine + L-Threonine + 3 L-Leucine + 3 L-Valine + 3 L-Proline + L-Isoleucine in the cytoplasm. r_PAS_chr1-3_0202_SP_degradation, no gene assigned.
- 27 H2O + 27 ATP + PAS_chr1-3_0236_sp → 27 H+ + 27 Phosphate + L-Glutamate + 27 ADP + L-Methionine + L-Serine + L-Alanine + 2 L-Aspartate + Glycine + L-Asparagine + 3 L-Arginine + L-Tryptophan + L-Lysine + L-Tyrosine + L-Threonine + 2 L-Leucine + 2 L-Valine + L-Proline + L-Isoleucine in the cytoplasm. r_PAS_chr1-3_0236_SP_degradation, no gene assigned.
- 27 H2O + 27 ATP + PAS_chr1-4_0037_sp → 27 H+ + 27 Phosphate + L-Glutamine + 27 ADP + L-Methionine + L-Serine + L-Alanine + 2 Glycine + 3 L-Arginine + 2 L-Phenylalanine + L-Threonine + 6 L-Leucine + L-Histidine + L-Valine + L-Isoleucine in the cytoplasm. r_PAS_chr1-4_0037_SP_degradation, no gene assigned.
- 282 H2O + 282 ATP + PAS_chr1-4_0091_subunit → 282 H+ + 282 Phosphate + 8 L-Glutamine + 16 L-Glutamate + 282 ADP + 7 L-Methionine + 13 L-Serine + 7 L-Alanine + 18 L-Aspartate + 12 Glycine + 7 L-Asparagine + 12 L-Arginine + 2 L-Tryptophan + 5 L-Phenylalanine + 30 L-Lysine + 7 L-Tyrosine + 8 L-Threonine + 3 L-Cysteine + 26 L-Leucine + 4 L-Histidine + 14 L-Valine + 7 L-Proline + 12 L-Isoleucine in the cytoplasm. r_PAS_chr1-4_0091_subunit_degradation, no gene assigned.
- 27 H2O + 27 ATP + PAS_chr1-4_0629_sp → 27 H+ + 27 Phosphate + 2 L-Glutamate + 27 ADP + L-Methionine + L-Serine + 2 L-Alanine + L-Aspartate + Glycine + 2 L-Arginine + L-Tryptophan + 2 L-Phenylalanine + 2 L-Leucine + 2 L-Valine + 2 L-Proline + 2 L-Isoleucine in the cytoplasm. r_PAS_chr1-4_0629_SP_degradation, no gene assigned.
- 1190 H2O + 1190 ATP + PAS_chr2-1_0039_subunit → 1190 H+ + 1190 Phosphate + 41 L-Glutamine + 69 L-Glutamate + 1190 ADP + 21 L-Methionine + 86 L-Serine + 28 L-Alanine + 57 L-Aspartate + 27 Glycine + 79 L-Asparagine + 26 L-Arginine + 6 L-Tryptophan + 58 L-Phenylalanine + 74 L-Lysine + 31 L-Tyrosine + 41 L-Threonine + 9 L-Cysteine + 116 L-Leucine + 15 L-Histidine + 49 L-Valine + 14 L-Proline + 70 L-Isoleucine in the cytoplasm. r_PAS_chr2-1_0039_subunit_degradation, no gene assigned.
- 24 H2O + 24 ATP + PAS_chr2-1_0417_sp → 24 H+ + 24 Phosphate + L-Glutamine + 24 ADP + L-Methionine + 2 L-Serine + Glycine + L-Asparagine + L-Arginine + 2 L-Tryptophan + 3 L-Phenylalanine + L-Cysteine + 3 L-Leucine + 2 L-Valine + L-Isoleucine in the cytoplasm. r_PAS_chr2-1_0417_SP_degradation, no gene assigned.
- 27 H2O + 27 ATP + PAS_chr2-1_0433_sp → 27 H+ + 27 Phosphate + L-Glutamine + 4 L-Glutamate + 27 ADP + 2 L-Methionine + L-Serine + L-Alanine + L-Aspartate + L-Phenylalanine + L-Lysine + L-Threonine + L-Leucine + L-Valine + 3 L-Proline + 3 L-Isoleucine in the cytoplasm. r_PAS_chr2-1_0433_SP_degradation, no gene assigned.
- 27 H2O + 27 ATP + PAS_chr2-1_0546_sp → 27 H+ + 27 Phosphate + 2 L-Glutamine + 2 L-Glutamate + 27 ADP + L-Methionine + 2 L-Alanine + L-Asparagine + L-Arginine + L-Tryptophan + L-Threonine + 2 L-Leucine + 4 L-Valine + 2 L-Proline + 2 L-Isoleucine in the cytoplasm. r_PAS_chr2-1_0546_SP_degradation, no gene assigned.
- 48 H2O + 48 ATP + PAS_chr2-1_0564_sp → 48 H+ + 48 Phosphate + 2 L-Glutamine + 48 ADP + 2 L-Methionine + L-Serine + 3 L-Alanine + L-Aspartate + Glycine + 2 L-Asparagine + L-Arginine + 2 L-Phenylalanine + 3 L-Lysine + 2 L-Threonine + L-Cysteine + 9 L-Leucine + L-Histidine + 2 L-Valine + 3 L-Proline + L-Isoleucine in the cytoplasm. r_PAS_chr2-1_0564_SP_degradation, no gene assigned.
- 27 H2O + 27 ATP + PAS_chr2-1_0589_sp → 27 H+ + 27 Phosphate + L-Glutamate + 27 ADP + L-Methionine + 2 L-Serine + 2 L-Alanine + L-Aspartate + Glycine + 2 L-Asparagine + L-Arginine + L-Lysine + L-Tyrosine + 2 L-Threonine + 2 L-Leucine + 2 L-Valine + L-Proline + L-Isoleucine in the cytoplasm. r_PAS_chr2-1_0589_SP_degradation, no gene assigned.
- 19 H2O + 19 ATP + PAS_chr2-1_0633_sp → 19 H+ + 19 Phosphate + 19 ADP + L-Methionine + 2 L-Serine + L-Alanine + 2 L-Phenylalanine + L-Lysine + L-Tyrosine + L-Cysteine + 3 L-Leucine + L-Valine + 2 L-Isoleucine in the cytoplasm. r_PAS_chr2-1_0633_SP_degradation, no gene assigned.
- 27 H2O + 27 ATP + PAS_chr2-1_0636_sp → 27 H+ + 27 Phosphate + L-Glutamate + 27 ADP + L-Methionine + 3 L-Serine + 3 L-Alanine + L-Asparagine + 2 L-Phenylalanine + 4 L-Leucine + 3 L-Valine + 3 L-Isoleucine in the cytoplasm. r_PAS_chr2-1_0636_SP_degradation, no gene assigned.
- 27 H2O + 27 ATP + PAS_chr2-1_0699_sp → 27 H+ + 27 Phosphate + 2 L-Glutamine + 2 L-Glutamate + 27 ADP + L-Methionine + 5 L-Serine + L-Alanine + L-Aspartate + Glycine + L-Asparagine + L-Lysine + 2 L-Leucine + L-Histidine + L-Valine + 2 L-Proline in the cytoplasm. r_PAS_chr2-1_0699_SP_degradation, no gene assigned.
- 29 H2O + 29 ATP + PAS_chr2-1_0772_sp → 29 H+ + 29 Phosphate + 29 ADP + L-Methionine + 2 L-Serine + 2 L-Alanine + L-Aspartate + 2 Glycine + L-Arginine + 4 L-Phenylalanine + L-Lysine + L-Threonine + L-Cysteine + 4 L-Leucine + L-Histidine + L-Proline + L-Isoleucine in the cytoplasm. r_PAS_chr2-1_0772_SP_degradation, no gene assigned.
- 26 H2O + 26 ATP + PAS_chr2-2_0114_sp → 26 H+ + 26 Phosphate + L-Glutamine + 26 ADP + L-Methionine + 2 L-Alanine + Glycine + L-Asparagine + L-Arginine + 2 L-Phenylalanine + L-Lysine + 2 L-Cysteine + 3 L-Leucine + L-Valine + 4 L-Isoleucine in the cytoplasm. r_PAS_chr2-2_0114_SP_degradation, no gene assigned.
- 27 H2O + 27 ATP + PAS_chr2-2_0185_sp → 27 H+ + 27 Phosphate + 2 L-Glutamine + 2 L-Glutamate + 27 ADP + L-Methionine + 3 L-Serine + 2 L-Aspartate + Glycine + 2 L-Arginine + L-Phenylalanine + L-Lysine + L-Tyrosine + 4 L-Leucine + L-Proline in the cytoplasm. r_PAS_chr2-2_0185_SP_degradation, no gene assigned.
- 29 H2O + 29 ATP + PAS_chr2-2_0427_sp → 29 H+ + 29 Phosphate + L-Glutamate + 29 ADP + 2 L-Methionine + L-Serine + 3 L-Alanine + L-Aspartate + L-Arginine + 3 L-Phenylalanine + L-Threonine + 6 L-Leucine + 2 L-Proline + 2 L-Isoleucine in the cytoplasm. r_PAS_chr2-2_0427_SP_degradation, no gene assigned.
- 439 H2O + 439 ATP + PAS_chr2-2_0445_subunit → 439 H+ + 439 Phosphate + 17 L-Glutamine + 35 L-Glutamate + 439 ADP + 10 L-Methionine + 24 L-Serine + 30 L-Alanine + 24 L-Aspartate + 17 Glycine + 23 L-Asparagine + 13 L-Arginine + 15 L-Phenylalanine + 20 L-Lysine + 4 L-Tyrosine + 18 L-Threonine + 2 L-Cysteine + 24 L-Leucine + L-Histidine + 25 L-Valine + 18 L-Proline + 19 L-Isoleucine in the cytoplasm. r_PAS_chr2-2_0445_subunit_degradation, no gene assigned.
- 27 H2O + 27 ATP + PAS_chr3_0338_sp → 27 H+ + 27 Phosphate + 27 ADP + L-Methionine + L-Serine + 3 L-Alanine + L-Asparagine + L-Arginine + 3 L-Phenylalanine + L-Lysine + 3 L-Threonine + 3 L-Leucine + L-Valine + 3 L-Isoleucine in the cytoplasm. r_PAS_chr3_0338_SP_degradation, no gene assigned.
- 32 H2O + 32 ATP + PAS_chr3_0343_sp → 32 H+ + 32 Phosphate + 32 ADP + 2 L-Methionine + 3 L-Serine + L-Alanine + L-Aspartate + L-Asparagine + L-Arginine + L-Phenylalanine + 2 L-Lysine + 7 L-Leucine + 3 L-Valine + L-Proline + 2 L-Isoleucine in the cytoplasm. r_PAS_chr3_0343_SP_degradation, no gene assigned.
- 27 H2O + 27 ATP + PAS_chr3_0370_sp → 27 H+ + 27 Phosphate + L-Glutamine + 27 ADP + L-Methionine + Glycine + 3 L-Arginine + L-Tryptophan + L-Phenylalanine + 2 L-Lysine + 5 L-Leucine + 4 L-Valine + 2 L-Isoleucine in the cytoplasm. r_PAS_chr3_0370_SP_degradation, no gene assigned.
- 27 H2O + 27 ATP + PAS_chr3_0475_sp → 27 H+ + 27 Phosphate + 6 L-Glutamate + 27 ADP + L-Methionine + 4 L-Serine + 2 L-Arginine + L-Lysine + L-Threonine + 2 L-Leucine + 3 L-Proline + L-Isoleucine in the cytoplasm. r_PAS_chr3_0475_SP_degradation, no gene assigned.
- 27 H2O + 27 ATP + PAS_chr3_0483_sp → 27 H+ + 27 Phosphate + L-Glutamine + 27 ADP + L-Methionine + L-Serine + 2 L-Alanine + 2 L-Asparagine + 2 L-Arginine + L-Tryptophan + L-Phenylalanine + L-Lysine + 2 L-Threonine + 3 L-Leucine + L-Valine + 3 L-Isoleucine in the cytoplasm. r_PAS_chr3_0483_SP_degradation, no gene assigned.
- 27 H2O + 27 ATP + PAS_chr3_0515_sp → 27 H+ + 27 Phosphate + L-Glutamine + 27 ADP + 2 L-Methionine + 2 L-Serine + L-Alanine + L-Aspartate + Glycine + L-Asparagine + 2 L-Arginine + L-Phenylalanine + 2 L-Lysine + L-Threonine + 2 L-Leucine + L-Valine + L-Proline + 2 L-Isoleucine in the cytoplasm. r_PAS_chr3_0515_SP_degradation, no gene assigned.
- 1444 H2O + 1444 ATP + PAS_chr3_0538_subunit → 1444 H+ + 1444 Phosphate + 36 L-Glutamine + 66 L-Glutamate + 1444 ADP + 18 L-Methionine + 70 L-Serine + 69 L-Alanine + 53 L-Aspartate + 47 Glycine + 50 L-Asparagine + 56 L-Arginine + 11 L-Tryptophan + 77 L-Phenylalanine + 38 L-Lysine + 37 L-Tyrosine + 56 L-Threonine + 21 L-Cysteine + 144 L-Leucine + 27 L-Histidine + 73 L-Valine + 70 L-Proline + 93 L-Isoleucine in the cytoplasm. r_PAS_chr3_0538_subunit_degradation, no gene assigned.
- 26 H2O + 26 ATP + PAS_chr3_0685_sp → 26 H+ + 26 Phosphate + L-Glutamine + 26 ADP + L-Methionine + 2 L-Serine + L-Alanine + 2 Glycine + 2 L-Phenylalanine + L-Lysine + L-Threonine + L-Cysteine + 4 L-Leucine + 2 L-Valine + 2 L-Isoleucine in the cytoplasm. r_PAS_chr3_0685_SP_degradation, no gene assigned.
- 27 H2O + 27 ATP + PAS_chr3_0787_sp → 27 H+ + 27 Phosphate + 27 ADP + 2 L-Methionine + 2 L-Serine + 2 L-Alanine + L-Asparagine + L-Arginine + 2 L-Phenylalanine + 3 L-Lysine + L-Cysteine + 4 L-Leucine + 2 L-Valine + L-Proline in the cytoplasm. r_PAS_chr3_0787_SP_degradation, no gene assigned.
- 19 H2O + 19 ATP + PAS_chr3_1018_sp → 19 H+ + 19 Phosphate + 19 ADP + L-Methionine + 2 L-Alanine + 2 L-Phenylalanine + L-Tyrosine + L-Threonine + 3 L-Cysteine + 3 L-Leucine + 2 L-Isoleucine in the cytoplasm. r_PAS_chr3_1018_SP_degradation, no gene assigned.
- 263 H2O + 263 ATP + PAS_chr3_1167_subunit → 263 H+ + 263 Phosphate + 12 L-Glutamine + 11 L-Glutamate + 263 ADP + 5 L-Methionine + 17 L-Serine + 12 L-Alanine + 15 L-Aspartate + 16 Glycine + 11 L-Asparagine + 8 L-Arginine + 2 L-Tryptophan + 8 L-Phenylalanine + 13 L-Lysine + 9 L-Tyrosine + 14 L-Threonine + 3 L-Cysteine + 17 L-Leucine + L-Histidine + 13 L-Valine + L-Proline + 16 L-Isoleucine in the cytoplasm. r_PAS_chr3_1167_subunit_degradation, no gene assigned.
- 1167 H2O + 1167 ATP + PAS_chr3_1229_subunit → 1167 H+ + 1167 Phosphate + 46 L-Glutamine + 57 L-Glutamate + 1167 ADP + 14 L-Methionine + 70 L-Serine + 26 L-Alanine + 71 L-Aspartate + 26 Glycine + 69 L-Asparagine + 35 L-Arginine + 7 L-Tryptophan + 44 L-Phenylalanine + 64 L-Lysine + 38 L-Tyrosine + 44 L-Threonine + 9 L-Cysteine + 127 L-Leucine + 22 L-Histidine + 46 L-Valine + 20 L-Proline + 64 L-Isoleucine in the cytoplasm. r_PAS_chr3_1229_subunit_degradation, no gene assigned.
- 27 H2O + 27 ATP + PAS_chr3_1259_sp → 27 H+ + 27 Phosphate + 2 L-Glutamate + 27 ADP + L-Methionine + 3 L-Serine + L-Aspartate + Glycine + 2 L-Asparagine + L-Tyrosine + L-Threonine + 2 L-Cysteine + 4 L-Leucine + 2 L-Valine + L-Isoleucine in the cytoplasm. r_PAS_chr3_1259_SP_degradation, no gene assigned.
- 27 H2O + 27 ATP + PAS_chr4_0103_sp → 27 H+ + 27 Phosphate + 2 L-Glutamine + 27 ADP + L-Methionine + L-Serine + 2 L-Asparagine + 2 L-Arginine + L-Phenylalanine + 2 L-Lysine + 2 L-Leucine + 2 L-Histidine + 2 L-Valine + 2 L-Proline + 2 L-Isoleucine in the cytoplasm. r_PAS_chr4_0103_SP_degradation, no gene assigned.
- 27 H2O + 27 ATP + PAS_chr4_0156_sp → 27 H+ + 27 Phosphate + 27 ADP + L-Methionine + 3 L-Serine + 2 L-Alanine + Glycine + L-Arginine + L-Tryptophan + 2 L-Phenylalanine + 2 L-Tyrosine + L-Threonine + 3 L-Leucine + L-Valine + 3 L-Isoleucine in the cytoplasm. r_PAS_chr4_0156_SP_degradation, no gene assigned.
- 20 H2O + 20 ATP + PAS_chr4_0261_sp → 20 H+ + 20 Phosphate + 20 ADP + L-Methionine + 2 L-Alanine + Glycine + L-Lysine + L-Tyrosine + 2 L-Cysteine + 4 L-Leucine + L-Valine + 3 L-Isoleucine in the cytoplasm. r_PAS_chr4_0261_SP_degradation, no gene assigned.
- 27 H2O + 27 ATP + PAS_chr4_0395_sp → 27 H+ + 27 Phosphate + 3 L-Glutamate + 27 ADP + L-Methionine + L-Serine + 2 L-Alanine + 2 L-Aspartate + L-Arginine + L-Tryptophan + L-Phenylalanine + 3 L-Tyrosine + 2 L-Threonine + 2 L-Valine + L-Proline + L-Isoleucine in the cytoplasm. r_PAS_chr4_0395_SP_degradation, no gene assigned.
- 27 H2O + 27 ATP + PAS_chr4_0403_sp → 27 H+ + 27 Phosphate + L-Glutamine + 27 ADP + L-Methionine + L-Serine + 2 L-Alanine + L-Aspartate + L-Asparagine + L-Arginine + L-Phenylalanine + 2 L-Threonine + 5 L-Leucine + L-Valine + L-Proline + 3 L-Isoleucine in the cytoplasm. r_PAS_chr4_0403_SP_degradation, no gene assigned.
- 27 H2O + 27 ATP + PAS_chr4_0606_sp → 27 H+ + 27 Phosphate + 27 ADP + 2 L-Methionine + L-Alanine + L-Aspartate + 2 Glycine + L-Phenylalanine + 3 L-Lysine + 3 L-Tyrosine + 3 L-Threonine + L-Leucine + L-Valine + 2 L-Proline + L-Isoleucine in the cytoplasm. r_PAS_chr4_0606_SP_degradation, no gene assigned.
- 27 H2O + 27 ATP + PAS_chr4_0775_sp → 27 H+ + 27 Phosphate + 27 ADP + L-Methionine + 2 L-Serine + L-Aspartate + Glycine + L-Asparagine + L-Arginine + L-Phenylalanine + 4 L-Leucine + 2 L-Histidine + 7 L-Isoleucine in the cytoplasm. r_PAS_chr4_0775_SP_degradation, no gene assigned.
- 28 H2O + 28 ATP + PAS_chr4_0844_sp → 28 H+ + 28 Phosphate + 2 L-Glutamine + 28 ADP + L-Methionine + 2 L-Serine + 4 L-Alanine + 2 L-Asparagine + L-Tryptophan + L-Phenylalanine + L-Lysine + 2 L-Threonine + 3 L-Leucine + L-Valine + 2 L-Isoleucine in the cytoplasm. r_PAS_chr4_0844_SP_degradation, no gene assigned.
- PAS_c121_0005_peptide → PAS_c121_0005_folding in the nucleus. PAS_c121_0005 folding into n, no gene assigned.
- PAS_c121_0005_folding → PAS_c121_0005_misfolding in the nucleus. PAS_c121_0005 Misfolding, no gene assigned.
- PAS_c121_0005_misfolding → PAS_c121_0005_subunit in the nucleus. PAS_c121_0005 Misfolding, no gene assigned.
- PAS_chr1-1_0004_peptide → PAS_chr1-1_0004_folding in the nucleus. PAS_chr1-1_0004 folding into n, no gene assigned.
- PAS_chr1-1_0004_folding → PAS_chr1-1_0004_misfolding in the nucleus. PAS_chr1-1_0004 Misfolding, no gene assigned.
- PAS_chr1-1_0004_misfolding → PAS_chr1-1_0004_subunit in the nucleus. PAS_chr1-1_0004 Misfolding, no gene assigned.
- PAS_chr1-1_0022_peptide → PAS_chr1-1_0022_folding in the nucleus. PAS_chr1-1_0022 folding into n, no gene assigned.
- PAS_chr1-1_0022_folding → PAS_chr1-1_0022_misfolding in the nucleus. PAS_chr1-1_0022 Misfolding, no gene assigned.
- PAS_chr1-1_0022_misfolding → PAS_chr1-1_0022_subunit in the nucleus. PAS_chr1-1_0022 Misfolding, no gene assigned.
- PAS_chr1-1_0046_peptide → PAS_chr1-1_0046_folding in the nucleus. PAS_chr1-1_0046 folding into n, no gene assigned.
- PAS_chr1-1_0046_folding → PAS_chr1-1_0046_misfolding in the nucleus. PAS_chr1-1_0046 Misfolding, no gene assigned.
- PAS_chr1-1_0046_misfolding → PAS_chr1-1_0046_subunit in the nucleus. PAS_chr1-1_0046 Misfolding, no gene assigned.
- PAS_chr1-1_0058_peptide → PAS_chr1-1_0058_folding in the nucleus. PAS_chr1-1_0058 folding into n, no gene assigned.
- PAS_chr1-1_0058_folding → PAS_chr1-1_0058_misfolding in the nucleus. PAS_chr1-1_0058 Misfolding, no gene assigned.
- PAS_chr1-1_0058_misfolding → PAS_chr1-1_0058_subunit in the nucleus. PAS_chr1-1_0058 Misfolding, no gene assigned.
- PAS_chr1-1_0061_peptide → PAS_chr1-1_0061_folding in the nucleus. PAS_chr1-1_0061 folding into n, no gene assigned.
- PAS_chr1-1_0061_folding → PAS_chr1-1_0061_misfolding in the nucleus. PAS_chr1-1_0061 Misfolding, no gene assigned.
- PAS_chr1-1_0061_misfolding → PAS_chr1-1_0061_subunit in the nucleus. PAS_chr1-1_0061 Misfolding, no gene assigned.
- PAS_chr1-1_0065_peptide → PAS_chr1-1_0065_folding in the nucleus. PAS_chr1-1_0065 folding into n, no gene assigned.
- PAS_chr1-1_0065_folding → PAS_chr1-1_0065_misfolding in the nucleus. PAS_chr1-1_0065 Misfolding, no gene assigned.
- PAS_chr1-1_0065_misfolding → PAS_chr1-1_0065_subunit in the nucleus. PAS_chr1-1_0065 Misfolding, no gene assigned.
- PAS_chr1-1_0088_peptide → PAS_chr1-1_0088_folding in the nucleus. PAS_chr1-1_0088 folding into n, no gene assigned.
- PAS_chr1-1_0088_folding → PAS_chr1-1_0088_misfolding in the nucleus. PAS_chr1-1_0088 Misfolding, no gene assigned.
- PAS_chr1-1_0088_misfolding → PAS_chr1-1_0088_subunit in the nucleus. PAS_chr1-1_0088 Misfolding, no gene assigned.
- PAS_chr1-1_0179_peptide → PAS_chr1-1_0179_folding in the nucleus. PAS_chr1-1_0179 folding into n, no gene assigned.
- PAS_chr1-1_0179_folding → PAS_chr1-1_0179_misfolding in the nucleus. PAS_chr1-1_0179 Misfolding, no gene assigned.
- PAS_chr1-1_0179_misfolding → PAS_chr1-1_0179_subunit in the nucleus. PAS_chr1-1_0179 Misfolding, no gene assigned.
- PAS_chr1-1_0187_peptide → PAS_chr1-1_0187_folding in the nucleus. PAS_chr1-1_0187 folding into n, no gene assigned.
- PAS_chr1-1_0187_folding → PAS_chr1-1_0187_misfolding in the nucleus. PAS_chr1-1_0187 Misfolding, no gene assigned.
- PAS_chr1-1_0187_misfolding → PAS_chr1-1_0187_subunit in the nucleus. PAS_chr1-1_0187 Misfolding, no gene assigned.
- PAS_chr1-1_0291_peptide → PAS_chr1-1_0291_folding in the nucleus. PAS_chr1-1_0291 folding into n, no gene assigned.
- PAS_chr1-1_0291_folding → PAS_chr1-1_0291_misfolding in the nucleus. PAS_chr1-1_0291 Misfolding, no gene assigned.
- PAS_chr1-1_0291_misfolding → PAS_chr1-1_0291_subunit in the nucleus. PAS_chr1-1_0291 Misfolding, no gene assigned.
- PAS_chr1-1_0292_peptide → PAS_chr1-1_0292_folding in the nucleus. PAS_chr1-1_0292 folding into n, no gene assigned.
- PAS_chr1-1_0292_folding → PAS_chr1-1_0292_misfolding in the nucleus. PAS_chr1-1_0292 Misfolding, no gene assigned.
- PAS_chr1-1_0292_misfolding → PAS_chr1-1_0292_subunit in the nucleus. PAS_chr1-1_0292 Misfolding, no gene assigned.
- PAS_chr1-1_0331_peptide → PAS_chr1-1_0331_folding in the nucleus. PAS_chr1-1_0331 folding into n, no gene assigned.
- PAS_chr1-1_0331_folding → PAS_chr1-1_0331_misfolding in the nucleus. PAS_chr1-1_0331 Misfolding, no gene assigned.
- PAS_chr1-1_0331_misfolding → PAS_chr1-1_0331_subunit in the nucleus. PAS_chr1-1_0331 Misfolding, no gene assigned.
- PAS_chr1-1_0335_peptide → PAS_chr1-1_0335_folding in the nucleus. PAS_chr1-1_0335 folding into n, no gene assigned.
- PAS_chr1-1_0335_folding → PAS_chr1-1_0335_misfolding in the nucleus. PAS_chr1-1_0335 Misfolding, no gene assigned.
- PAS_chr1-1_0335_misfolding → PAS_chr1-1_0335_subunit in the nucleus. PAS_chr1-1_0335 Misfolding, no gene assigned.
- PAS_chr1-1_0349_peptide → PAS_chr1-1_0349_folding in the nucleus. PAS_chr1-1_0349 folding into n, no gene assigned.
- PAS_chr1-1_0349_folding → PAS_chr1-1_0349_misfolding in the nucleus. PAS_chr1-1_0349 Misfolding, no gene assigned.
- PAS_chr1-1_0349_misfolding → PAS_chr1-1_0349_subunit in the nucleus. PAS_chr1-1_0349 Misfolding, no gene assigned.
- PAS_chr1-1_0377_peptide → PAS_chr1-1_0377_folding in the nucleus. PAS_chr1-1_0377 folding into n, no gene assigned.
- PAS_chr1-1_0377_folding → PAS_chr1-1_0377_misfolding in the nucleus. PAS_chr1-1_0377 Misfolding, no gene assigned.
- PAS_chr1-1_0377_misfolding → PAS_chr1-1_0377_subunit in the nucleus. PAS_chr1-1_0377 Misfolding, no gene assigned.
- PAS_chr1-1_0414_peptide → PAS_chr1-1_0414_folding in the nucleus. PAS_chr1-1_0414 folding into n, no gene assigned.
- PAS_chr1-1_0414_folding → PAS_chr1-1_0414_misfolding in the nucleus. PAS_chr1-1_0414 Misfolding, no gene assigned.
- PAS_chr1-1_0414_misfolding → PAS_chr1-1_0414_subunit in the nucleus. PAS_chr1-1_0414 Misfolding, no gene assigned.
- PAS_chr1-1_0443_peptide → PAS_chr1-1_0443_folding in the nucleus. PAS_chr1-1_0443 folding into n, no gene assigned.
- PAS_chr1-1_0443_folding → PAS_chr1-1_0443_misfolding in the nucleus. PAS_chr1-1_0443 Misfolding, no gene assigned.
- PAS_chr1-1_0443_misfolding → PAS_chr1-1_0443_subunit in the nucleus. PAS_chr1-1_0443 Misfolding, no gene assigned.
- PAS_chr1-3_0056_peptide → PAS_chr1-3_0056_folding in the nucleus. PAS_chr1-3_0056 folding into n, no gene assigned.
- PAS_chr1-3_0056_folding → PAS_chr1-3_0056_misfolding in the nucleus. PAS_chr1-3_0056 Misfolding, no gene assigned.
- PAS_chr1-3_0056_misfolding → PAS_chr1-3_0056_subunit in the nucleus. PAS_chr1-3_0056 Misfolding, no gene assigned.
- PAS_chr1-3_0110_peptide → PAS_chr1-3_0110_folding in the nucleus. PAS_chr1-3_0110 folding into n, no gene assigned.
- PAS_chr1-3_0110_folding → PAS_chr1-3_0110_misfolding in the nucleus. PAS_chr1-3_0110 Misfolding, no gene assigned.
- PAS_chr1-3_0110_misfolding → PAS_chr1-3_0110_subunit in the nucleus. PAS_chr1-3_0110 Misfolding, no gene assigned.
- PAS_chr1-3_0112_peptide → PAS_chr1-3_0112_folding in the nucleus. PAS_chr1-3_0112 folding into n, no gene assigned.
- PAS_chr1-3_0112_folding → PAS_chr1-3_0112_misfolding in the nucleus. PAS_chr1-3_0112 Misfolding, no gene assigned.
- PAS_chr1-3_0112_misfolding → PAS_chr1-3_0112_subunit in the nucleus. PAS_chr1-3_0112 Misfolding, no gene assigned.
- PAS_chr1-3_0123_peptide → PAS_chr1-3_0123_folding in the nucleus. PAS_chr1-3_0123 folding into n, no gene assigned.
- PAS_chr1-3_0123_folding → PAS_chr1-3_0123_misfolding in the nucleus. PAS_chr1-3_0123 Misfolding, no gene assigned.
- PAS_chr1-3_0123_misfolding → PAS_chr1-3_0123_subunit in the nucleus. PAS_chr1-3_0123 Misfolding, no gene assigned.
- PAS_chr1-3_0188_peptide → PAS_chr1-3_0188_folding in the nucleus. PAS_chr1-3_0188 folding into n, no gene assigned.
- PAS_chr1-3_0188_folding → PAS_chr1-3_0188_misfolding in the nucleus. PAS_chr1-3_0188 Misfolding, no gene assigned.
- PAS_chr1-3_0188_misfolding → PAS_chr1-3_0188_subunit in the nucleus. PAS_chr1-3_0188 Misfolding, no gene assigned.
- PAS_chr1-3_0228_peptide → PAS_chr1-3_0228_folding in the nucleus. PAS_chr1-3_0228 folding into n, no gene assigned.
- PAS_chr1-3_0228_folding → PAS_chr1-3_0228_misfolding in the nucleus. PAS_chr1-3_0228 Misfolding, no gene assigned.
- PAS_chr1-3_0228_misfolding → PAS_chr1-3_0228_subunit in the nucleus. PAS_chr1-3_0228 Misfolding, no gene assigned.
- PAS_chr1-3_0272_peptide → PAS_chr1-3_0272_folding in the nucleus. PAS_chr1-3_0272 folding into n, no gene assigned.
- PAS_chr1-3_0272_folding → PAS_chr1-3_0272_misfolding in the nucleus. PAS_chr1-3_0272 Misfolding, no gene assigned.
- PAS_chr1-3_0272_misfolding → PAS_chr1-3_0272_subunit in the nucleus. PAS_chr1-3_0272 Misfolding, no gene assigned.
- PAS_chr1-4_0211_peptide → PAS_chr1-4_0211_folding in the nucleus. PAS_chr1-4_0211 folding into n, no gene assigned.
- PAS_chr1-4_0211_folding → PAS_chr1-4_0211_misfolding in the nucleus. PAS_chr1-4_0211 Misfolding, no gene assigned.
- PAS_chr1-4_0211_misfolding → PAS_chr1-4_0211_subunit in the nucleus. PAS_chr1-4_0211 Misfolding, no gene assigned.
- PAS_chr1-4_0276_peptide → PAS_chr1-4_0276_folding in the nucleus. PAS_chr1-4_0276 folding into n, no gene assigned.
- PAS_chr1-4_0276_folding → PAS_chr1-4_0276_misfolding in the nucleus. PAS_chr1-4_0276 Misfolding, no gene assigned.
- PAS_chr1-4_0276_misfolding → PAS_chr1-4_0276_subunit in the nucleus. PAS_chr1-4_0276 Misfolding, no gene assigned.
- PAS_chr1-4_0277_peptide → PAS_chr1-4_0277_folding in the nucleus. PAS_chr1-4_0277 folding into n, no gene assigned.
- PAS_chr1-4_0277_folding → PAS_chr1-4_0277_misfolding in the nucleus. PAS_chr1-4_0277 Misfolding, no gene assigned.
- PAS_chr1-4_0277_misfolding → PAS_chr1-4_0277_subunit in the nucleus. PAS_chr1-4_0277 Misfolding, no gene assigned.
- PAS_chr1-4_0285_peptide → PAS_chr1-4_0285_folding in the nucleus. PAS_chr1-4_0285 folding into n, no gene assigned.
- PAS_chr1-4_0285_folding → PAS_chr1-4_0285_misfolding in the nucleus. PAS_chr1-4_0285 Misfolding, no gene assigned.
- PAS_chr1-4_0285_misfolding → PAS_chr1-4_0285_subunit in the nucleus. PAS_chr1-4_0285 Misfolding, no gene assigned.
- PAS_chr1-4_0311_peptide → PAS_chr1-4_0311_folding in the nucleus. PAS_chr1-4_0311 folding into n, no gene assigned.
- PAS_chr1-4_0311_folding → PAS_chr1-4_0311_misfolding in the nucleus. PAS_chr1-4_0311 Misfolding, no gene assigned.
- PAS_chr1-4_0311_misfolding → PAS_chr1-4_0311_subunit in the nucleus. PAS_chr1-4_0311 Misfolding, no gene assigned.
- PAS_chr1-4_0319_peptide → PAS_chr1-4_0319_folding in the nucleus. PAS_chr1-4_0319 folding into n, no gene assigned.